One subsystem of The Consensus Genome-Scale Metabolic Model of Yeast (rpazuki/Organisms-Of-Interest), a genome-scale metabolic model of an organism or community that the file does not name: 15 reactions and 12 genes.

1. alcohol dehydrogenase (glycerol, NADP), EC 1.1.1.-, 1.1.1.21
   D-glyceraldehyde + H+ + NADPH => glycerol + NADP(+)  (cytoplasm)
   Genes: YOR120W [Fusarium_graminearum@Seq_2261] or YHR104W [Fusarium_graminearum@Seq_3312] or YOR120W [Fusarium_graminearum@Seq_4739] or YHR104W [Fusarium_graminearum@Seq_924]
   Evidence: PMID 12210903

2. aldehyde dehydrogenase (2-methylbutanol, NADP), EC 1.1.1.-, 1.1.1.2
   2-methylbutanal + H+ + NADPH => 2-methylbutanol + NADP(+)  (cytoplasm)
   Genes: YCR105W [Fusarium_graminearum@Seq_11817] or YCR105W [Fusarium_graminearum@Seq_1352] or YOR120W [Fusarium_graminearum@Seq_2261] or YOR120W [Fusarium_graminearum@Seq_4739]
   Evidence: PMID 12210903, 12423374

3. aldehyde dehydrogenase (2-phenylethanol, NADP), EC 1.1.1.2
   H+ + NADPH + phenylacetaldehyde => 2-phenylethanol + NADP(+)  (cytoplasm)
   Genes: YCR105W [Fusarium_graminearum@Seq_11817] or YCR105W [Fusarium_graminearum@Seq_1352]
   Evidence: PMID 11742541, 12423374

4. aldehyde dehydrogenase (isoamyl alcohol, NADP), EC 1.1.1.2
   3-methylbutanal + H+ + NADPH => isoamylol + NADP(+)  (cytoplasm)
   Genes: YCR105W [Fusarium_graminearum@Seq_11817] or YCR105W [Fusarium_graminearum@Seq_1352]
   Evidence: PMID 11742541, 12423374

5. aldehyde dehydrogenase (isobutyl alcohol, NADP), EC 1.1.1.2
   H+ + isobutyraldehyde + NADPH => isobutanol + NADP(+)  (cytoplasm)
   Genes: YCR105W [Fusarium_graminearum@Seq_11817] or YCR105W [Fusarium_graminearum@Seq_1352]
   Evidence: PMID 11742541, 12423374

6. arabinose reductase, EC 1.1.1.-, 1.1.1.21
   H+ + L-arabinose + NADPH => L-arabinitol + NADP(+)  (cytoplasm)
   Genes: YHR104W [Fusarium_graminearum@Seq_3312] or YHR104W [Fusarium_graminearum@Seq_924]

7. D-sorbitol dehydrogenase (D-fructose producing), EC 1.1.1.14
   D-glucitol + NAD => D-fructose + H+ + NADH  (cytoplasm)
   Genes: YJR159W [Fusarium_graminearum@Seq_11612] or Fusarium_graminearum@Seq_1191 or Fusarium_graminearum@Seq_1461 or Fusarium_graminearum@Seq_3046

8. endopolygalacturonase, EC 3.2.1.15
   H2O + pectin => D-galacturonate  (extracellular)
   Genes: YJR153W [Fusarium_graminearum@Seq_9850]
   Evidence: PMID 10028181

9. L-lactaldehyde:NADP+ 1-oxidoreductase, EC 1.1.1.-, 1.1.1.21, 1.1.1.265, 1.1.1.283
   H+ + methylglyoxal + NADPH => (S)-lactaldehyde + NADP(+)  (cytoplasm)
   Genes: YGL039W [Fusarium_graminearum@Seq_1447] or YHR104W [Fusarium_graminearum@Seq_3312] or YGL039W [Fusarium_graminearum@Seq_5418] or YHR104W [Fusarium_graminearum@Seq_924]
   Evidence: PMID 12722185

10. L-sorbitol dehydrogenase (L-sorbose-producing), EC 1.1.1.14
   L-glucitol + NAD => H+ + L-sorbose + NADH  (cytoplasm)
   Genes: YJR159W [Fusarium_graminearum@Seq_11612]

11. ribulose 5-phosphate 3-epimerase, EC 5.1.3.1
   D-ribulose 5-phosphate <=> D-xylulose 5-phosphate  (cytoplasm)
   Genes: YJL121C [Fusarium_graminearum@Seq_5543]
   Evidence: PMID 9032985

12. UTP-glucose-1-phosphate uridylyltransferase, EC 2.7.7.9
   D-glucose 1-phosphate + H+ + UTP <=> diphosphate + UDP-D-glucose  (cytoplasm)
   Genes: YKL035W [Fusarium_graminearum@Seq_4880]
   Evidence: PMID 7588797

13. xylose reductase, EC 1.1.1.-, 1.1.1.21
   D-xylose + H+ + NADPH => NADP(+) + xylitol  (cytoplasm)
   Genes: YHR104W [Fusarium_graminearum@Seq_3312] or YHR104W [Fusarium_graminearum@Seq_924]

14. xylitol dehydrogenase (D-xyulose-forming), EC 1.1.1.9
   NAD + xylitol => D-xylulose + H+ + NADH  (cytoplasm)
   Genes: YJR159W [Fusarium_graminearum@Seq_11612]

15. xylulokinase, EC 2.7.1.17
   ATP + D-xylulose => ADP + D-xylulose 5-phosphate + H+  (cytoplasm)
   Genes: YGR194C [Fusarium_graminearum@Seq_12013]

Subsystem: Pentose and glucuronate interconversions